AGORA2 Enterococcus faecalis B878: Lysine metabolism
Organism: Enterococcus faecalis B878
7 reactions and 6 genes.

reaction | equation | compartment | EC | gene rule | PMID
4HTHDS: 4-hydroxy-tetrahydrodipicolinate synthase | L-Aspartate 4-semialdehyde + Pyruvate <=> 4-hydroxy-tetrahydrodipicolinate + H2O + H+ | cytosol | - | 1157366.3.1120.peg | -
4HTHDR: 4-hydroxy-tetrahydrodipicolinate reductase | 4-hydroxy-tetrahydrodipicolinate + H+ + NADH <=> H2O + NAD+ + 2,3,4,5-Tetrahydrodipicolinate | cytosol | - | 1157366.3.1476.peg | -
26DAPLLATi: L,L-diaminopimelate aminotransferase (irreversible) | L-glutamate + H2O + H+ + 2,3,4,5-Tetrahydrodipicolinate => LL-2,6-Diaminoheptanedioate + 2-Oxoglutarate | cytosol | - | 1157366.3.1072.peg | -
DAPE: diaminopimelate epimerase | LL-2,6-Diaminoheptanedioate <=> meso-2,6-Diaminoheptanedioate | cytosol | 5.1.1.7 | SAY_RS04990 | -
ACEDIPIT: Acetyl-L,L-diaminopimelate aminotransferase | 2-Oxoglutarate + N6-Acetyl-LL-2,6-diaminoheptanedioate <=> N Acetyl L 2 amino 6 oxopimelate + L-glutamate | cytosol | 2.6.1.- | 1157366.3.1073.peg | -
DAPDAi: N-acetyl-L,L-diaminopimelate deacetylase irreversible | H2O + N6-Acetyl-LL-2,6-diaminoheptanedioate => LL-2,6-Diaminoheptanedioate + Acetate | cytosol | - | 1157366.3.416_17.peg | -
LYSDC: lysine decarboxylase | H+ + L-lysine => 1,5-Diaminopentane + CO2 | cytosol | 4.1.1.18 | - | -

Genes: 1157366.3.1072.peg, 1157366.3.1476.peg, 1157366.3.1120.peg, 1157366.3.1073.peg, 1157366.3.416_17.peg, SAY_RS04990